Lactobacillus salivarius strain LMG 14477 (Tjmoutinho/Lactobacillus): Exchange and demand reactions
Organism: Ligilactobacillus salivarius
85 reactions.

Boundary reactions, extracellular, both ways: H+; L-methionine R-oxide; Pb; Glycine; L-alanylglycine; ala-L-Thr-L; ala-L-glu-L; Salicin; Cd2+; GLUM; D-Fructose; H2O; L-Glutamate; Na+; Cu2+; Glycerol-3-phosphate; D-Mannitol; Cys-Gly; NH3; Maltose; Glycerol; Gly-Met; Phosphate; L-Methionine; Zn2+; ala-L-asp-L; Sucrose; Dulcose; Gly-Phe; D-Serine; L-Serine; D-Methionine; N-Acetyl-D-glucosamine; Gly-Cys; Ursin; XAN; Gly-Gln; Riboflavin; Sorbitol; D-Alanine; Mg; L-Malate; D-Mannose; L-Lysine; Gly-Tyr; fe3; Mn2+; Co2+; L-Methionine S-oxide; 2-Oxoglutarate; Hg2+; Ala-Leu; gly-asp-L; D-Glucose; TRHL; HYXN; gly-pro-L; Gly-Leu; BIOT; O2; gly-glu-L; Ala-Gln; Uracil; met-L-ala-L; gly-asn-L; K+; Ala-His; CELB; CO2; Cl-; Folate; ocdca; Menaquinone 7; L-Tryptophan; Spermidine; Sulfate; Nicotinamide ribonucleotide; L-Valine; Ca2+; PAN; Heme; Thiamin; Lanosterol; L-Isoleucine.

Boundary reactions, cytosol, both ways: Biomass.